Cardiolipin Biosynthesis CL(8:0/15:0/16:0/18:0) (SMP0310811)

Organism: Mus musculus
Category: Metabolite Pathway / Metabolic

Summary
Cardiolipin (CL) is an important component of the inner mitochondrial membrane where it constitutes about 20% of the total lipid composition. It is essential for the optimal function of numerous enzymes that are involved in mitochondrial energy metabolism (Wikipedia). Cardiolipin biosynthesis occurs mainly in the mitochondria, but there also exists an alternative synthesis route for CDP-diacylglycerol that takes place in the endoplasmic reticulum. This second route may supplement this pathway. All membrane-localized enzymes are coloured dark green in the image. First, dihydroxyacetone phosphate (or glycerone phosphate) from glycolysis is used by the cytosolic enzyme glycerol-3-phosphate dehydrogenase [NAD(+)] to synthesize sn-glycerol 3-phosphate. Second, the mitochondrial outer membrane enzyme glycerol-3-phosphate acyltransferase esterifies an acyl-group to the sn-1 position of sn-glycerol 3-phosphate to form 1-acyl-sn-glycerol 3-phosphate (lysophosphatidic acid or LPA). Third, the enzyme 1-acyl-sn-glycerol-3-phosphate acyltransferase converts LPA into phosphatidic acid (PA or 1,2-diacyl-sn-glycerol 3-phosphate) by esterifying an acyl-group to the sn-2 position of the glycerol backbone. PA is then transferred to the inner mitochondrial membrane to continue cardiolipin synthesis. Fourth, magnesium-dependent phosphatidate cytidylyltransferase catalyzes the conversion of PA into CDP-diacylglycerol. Fifth, CDP-diacylglycerol--glycerol-3-phosphate 3-phosphatidyltransferase synthesizes phosphatidylglycerophosphate (PGP). Sixth, phosphatidylglycerophosphatase and protein-tyrosine phosphatase dephosphorylates PGP to form phosphatidylglycerol (PG). Last, cardiolipin synthase catalyzes the synthesis of cardiolipin by transferring a phosphatidyl group from a second CDP-diacylglycerol to PG. It requires a divalent metal cation cofactor.

Proteins
Glycerol-3-phosphate dehydrogenase [NAD(+)], cytoplasmic (Gpd1, P13707); Glycerol-3-phosphate dehydrogenase [NAD(+)], cytoplasmic (Gpd1, Q5DTS5); 1-Acyl-sn-glycerol-3-phosphate acyltransferase epsilon (Agpat5, Q9D1E8); 1-acyl-sn-glycerol-3-phosphate acyltransferase epsilon (Agpat5, Q8CGN6); Phosphatidate cytidylyltransferase 2 (Cds2, Q99L43); Phosphatidate cytidylyltransferase 2 (Cds2, Q6NSU1); CDP-diacylglycerol--glycerol-3-phosphate 3-phosphatidyltransferase, mitochondrial (Pgs1, Q8BHF7); CDP-diacylglycerol--glycerol-3-phosphate 3-phosphatidyltransferase, mitochondrial (Pgs1, Q8R4R7); Phosphatidylglycerophosphatase and protein-tyrosine phosphatase 1 (Ptpmt1, Q66GT5); Phosphatidylglycerophosphatase and protein-tyrosine phosphatase 1 (Ptpmt1, Q9D622); Glycerol-3-phosphate acyltransferase; Cardiolipin synthase

Genes in the diagram
Gpam, Crls1

Metabolites
CDP-DG(16:0/18:0); Coenzyme A; Cytidine monophosphate; Cytidine triphosphate; Dihydroxyacetone phosphate; Glycerol 3-phosphate; Hydrogen Ion; LysoPA(8:0/0:0); NAD; NADH; Octanoyl-CoA; PA(8:0/15:0); Pentadecanoyl-CoA; PG(16:0/16:0); Phosphate; Pyrophosphate; Water

Reactions among these elements
1. Dihydroxyacetone phosphate + NADH => Glycerol 3-phosphate + NAD; catalysed by Glycerol-3-phosphate dehydrogenase [NAD(+)], cytoplasmic (Gpd1)
2. Octanoyl-CoA + Glycerol 3-phosphate => Coenzyme A + LysoPA(8:0/0:0); catalysed by Glycerol-3-phosphate acyltransferase (Gpam)
3. LysoPA(8:0/0:0) + Pentadecanoyl-CoA => Coenzyme A + PA(8:0/15:0); catalysed by 1-Acyl-sn-glycerol-3-phosphate acyltransferase epsilon

References
PMID 3027100, PMID 3755721, PMID 3015943, PMID 1721057, PMID 16682971, PMID 16141072